A KEGG organism pathway
Organism: Acinetobacter baumannii ATCC 17978 (Prokaryotes > Bacteria > other Gammaproteobacteria > Acinetobacter)
The steps and any description are KEGG's general ones. This genome's genes are matched to them by orthology.

Genes:
A1S_1054: hypothetical protein [K14159; EC 3.1.26.4, 2.7.7.7]
A1S_1465: DNA polymerase III alpha chain [K02337; EC 2.7.7.7]
A1S_2056: DNA polymerase III tau and gamma subunits (DNA elongation factor III) [K02343; EC 2.7.7.7]
A1S_1558: DNA polymerase III delta prime subunit [K02341; EC 2.7.7.7]
A1S_0539: putative DNA polymerase III delta subunit [K02340; EC 2.7.7.7]
A1S_0226: DNA polymerase III chi subunit [K02339; EC 2.7.7.7]
A1S_0002: DNA polymerase III [K02338; EC 2.7.7.7]
A1S_2175: replicative DNA helicase;chromosome replication chain elongation [K02314; EC 5.6.2.3]
A1S_1585: putative replicative DNA helicase [K02314; EC 5.6.2.3]
A1S_0838: DNA primase [K02316; EC 2.7.7.101]
A1S_0839: DNA primase [K02316; EC 2.7.7.101]
A1S_3287: RecBCD nuclease ssDNA-binding protein [K03111]
A1S_1140: RNAse HII [K03470; EC 3.1.26.4]
A1S_0612: DNA polymerase I [K02335; EC 2.7.7.7]
A1S_0799: DNA ligase [K01972; EC 6.5.1.2]

The pathway described above: DNA replication - Acinetobacter baumannii ATCC 17978
KEGG pathway acb03030
Class: Genetic Information Processing > Replication and repair
